One subsystem of AGORA2 Escherichia coli PA34, a genome-scale metabolic model of Escherichia coli PA34, version 2.01: 17 reactions and 9 genes.

- L-alanine + H+ + Pimeloyl-CoA ⇌ 8-Amino-7-oxononanoate + CO2 + CoA in the cytosol. 8-amino-7-oxononanoate synthase (EC 2.3.1.47), no gene assigned.
- 8-Amino-7-oxononanoate + S-Adenosyl-L-methionine ⇌ S-Adenosyl-4-methylthio-2-oxobutanoate + 7,8-Diaminononanoate in the cytosol. adenosylmethionine-8-amino-7-oxononanoate transaminase (EC 2.6.1.62), encoded by 1005505.3.1021.peg.
- ATP + CO2 + 7,8-Diaminononanoate → ADP + Dethiobiotin + 3 H+ + phosphate in the cytosol. dethiobiotin synthase (EC 6.3.3.3), encoded by 1005505.3.1025.peg or 1005505.3.2216.peg.
- S-Adenosyl-L-methionine + Dethiobiotin + Sulfur → Biotin + 5-Deoxyadenosine + H+ + L-methionine in the cytosol. Biotin synthase (EC 2.8.1.6), encoded by 1005505.3.1022.peg.
- d-biotin d-sulfoxide + H+ + NADH → Biotin + H2O + NAD+ in the cytosol. Biotin sulfoxide reductase (EC 1.-.-.-), encoded by BD44_RS04115.
- d-biotin d-sulfoxide + H+ + NADPH → Biotin + H2O + NADP+ in the cytosol. Biotin sulfoxide reductase (EC 1.-.-.-), encoded by BD44_RS04115.
- Holocarboxylase (biotin covalent bound to Lys residue of apoC) + ATP + Bicarbonate → ADP + Carboxybiotin-carboxyl-carrier protein + H+ + phosphate in the cytosol. biotin-carboxyl-carrier-protein:carbon-dioxide ligase (ADP-forming), encoded by BD44_RS01840 and unknown gene and BD44_RS05620 and BD44_RS05625.
- S-Adenosyl-L-methionine + Malonyl-CoA → S-Adenosyl-L-homocysteine + Malonyl-CoA methyl ester in the cytosol. Malonyl-CoA methyltransferase BioC (EC 2.1.1.197), no gene assigned.
- H+ + Malonyl-[acyl-carrier protein] + Malonyl-CoA methyl ester → 3-ketoglutaryl-ACP methyl ester + CO2 + CoA in the cytosol. Malonyl-CoA condensation catalyzed by FabH, no gene assigned.
- 3-ketoglutaryl-ACP methyl ester + H+ + NADPH → 3-hydroxyglutaryl-ACP methyl ester + NADP+ in the cytosol. 3-ketoacyl-ACP-reductase (FabG), no gene assigned.
- 3-hydroxyglutaryl-ACP methyl ester → Enoylglutaryl-ACP methyl ester + H2O in the cytosol. 3-hydroxyacyl-ACP-dehydratase (FabZ), no gene assigned.
- Enoylglutaryl-ACP methyl ester + H+ + NADPH → Glutaryl-ACP methyl ester + NADP+ in the cytosol. Enoyl-ACP-reductase (FabI), no gene assigned.
- Glutaryl-ACP methyl ester + H+ + Malonyl-[acyl-carrier protein] → 3-ketopimeloyl-ACP methyl ester + acyl carrier protein + CO2 in the cytosol. Glutaryl-ACP condensation catalyzed by FabB or FabF, no gene assigned.
- 3-ketopimeloyl-ACP methyl ester + H+ + NADPH → 3-hydroxypimeloyl-ACP methyl ester + NADP+ in the cytosol. 3-ketoacyl-ACP-reductase (FabG), no gene assigned.
- 3-hydroxypimeloyl-ACP methyl ester → Enoylpimeloyl-ACP methyl ester + H2O in the cytosol. 3-hydroxyacyl-ACP-dehydratase (FabZ), no gene assigned.
- Enoylpimeloyl-ACP methyl ester + H+ + NADPH → NADP+ + Pimeloyl-ACP methyl ester in the cytosol. Enoyl-ACP-reductase (FabI), no gene assigned.
- H2O + Pimeloyl-ACP methyl ester → H+ + methanol + Pimeloyl-ACP in the cytosol. Cleavage of ester from pimeloyl-ACP methyl ester (BioH) (EC 3.1.1.85), encoded by 1005505.3.4323_4.peg.

Genes: 1005505.3.1021.peg, BD44_RS04115, BD44_RS01840, BD44_RS05620, BD44_RS05625, 1005505.3.1022.peg, 1005505.3.1025.peg, 1005505.3.2216.peg, 1005505.3.4323_4.peg

Subsystem: Biotin metabolism